A KEGG organism pathway
Organism: Ornithobacterium rhinotracheale ORT-UMN 88 (Prokaryotes > Bacteria > Bacteroidota > Ornithobacterium) (part 2 of 4)
Derived from the reference map by orthology, which does not show that the pathway is active here.

[Reaction sequence 18]
(3) alpha-D-Galactose 1-phosphate + UDP-glucose <=> UDP-alpha-D-galactose + D-Glucose 1-phosphate. UDP-glucose + alpha-D-Galactose 1-phosphate <=> D-Glucose 1-phosphate + UDP-alpha-D-galactose (R00955, EC 2.7.7.12). Catalysed by UDPglucose--hexose-1-phosphate uridylyltransferase: Q785_03490.
(4) UDP-alpha-D-galactose <=> UDP-glucose. UDP-glucose <=> UDP-alpha-D-galactose (R00291, EC 5.1.3.2). Catalysed by UDP-glucose 4-epimerase: Q785_08040, Q785_08520.

[Reaction sequence 19 (genes listed for only part of it)]
(1) Acetyl-CoA <=> Malonyl-CoA. ATP + Acetyl-CoA + HCO3- <=> ADP + Orthophosphate + Malonyl-CoA (R00742, EC 6.4.1.2). Catalysed by acetyl-CoA carboxylase, biotin carboxylase subunit: Q785_03075; acetyl-CoA carboxylase carboxyl transferase subunit alpha: Q785_00210; acetyl-CoA carboxylase carboxyl transferase subunit beta: Q785_03870; acetyl-CoA carboxylase biotin carboxyl carrier protein: Q785_03080.
(2) Malonyl-CoA <=> Malonyl-[acyl-carrier protein]. Malonyl-CoA + Acyl-carrier protein <=> CoA + Malonyl-[acyl-carrier protein] (R01626, EC 2.3.1.39). Catalysed by [acyl-carrier-protein] S-malonyltransferase: Q785_09335.
(3) From the substrate of step 1: Acetyl-CoA <=> Acetyl-[acyl-carrier protein]. Reaction R01624. No gene is listed for this step.
(4) Acetyl-[acyl-carrier protein] + Malonyl-[acyl-carrier protein] <=> Acetoacetyl-[acp]. Reaction R04355 (Q785_03595, Q785_07835), as in step 1 of reaction sequence 1.
* Alternative to steps 3-4: Acetyl-CoA + Malonyl-[acyl-carrier protein] <=> Acetoacetyl-[acp]. Acetyl-CoA + Malonyl-[acyl-carrier protein] <=> Acetoacetyl-[acp] + CoA + CO2 (R10707, EC 2.3.1.180). Catalysed by 3-oxoacyl-[acyl-carrier-protein] synthase III: Q785_00800, Q785_01935.

[Reaction sequence 20]
(1) D-Glucose 1-phosphate <=> dTDP-glucose. dTTP + D-Glucose 1-phosphate <=> Diphosphate + dTDP-glucose (R02328, EC 2.7.7.24). Catalysed by glucose-1-phosphate thymidylyltransferase: Q785_04995.
(2) dTDP-glucose <=> dTDP-4-oxo-6-deoxy-D-glucose. dTDP-glucose <=> dTDP-4-oxo-6-deoxy-D-glucose + H2O (R06513, EC 4.2.1.46). Catalysed by dTDP-glucose 4,6-dehydratase: Q785_04985.
(3) dTDP-4-oxo-6-deoxy-D-glucose <=> dTDP-4-dehydro-beta-L-rhamnose (R06514, EC 5.1.3.13). Catalysed by dTDP-4-dehydrorhamnose 3,5-epimerase: Q785_04990.
(4) dTDP-4-dehydro-beta-L-rhamnose <=> dTDP-L-rhamnose. dTDP-L-rhamnose + NADP+ <=> dTDP-4-dehydro-beta-L-rhamnose + NADPH + H+ (R02777, EC 1.1.1.133). Catalysed by dTDP-4-dehydrorhamnose reductase: Q785_08245.

[Reaction sequence 21]
(1) Octanoyl-[acp] <=> [Lipoyl-carrier protein E2]-N6-octanoyl-L-lysine. Octanoyl-[acp] + Lipoyl-carrier protein E2 <=> [Lipoyl-carrier protein E2]-N6-octanoyl-L-lysine + Acyl-carrier protein (R12427, EC 2.3.1.181). Catalysed by lipoyl(octanoyl) transferase: Q785_11965.
(2) [Lipoyl-carrier protein E2]-N6-octanoyl-L-lysine <=> Enzyme N6-(dihydrolipoyl)lysine. [Lipoyl-carrier protein E2]-N6-octanoyl-L-lysine + [Fe-S] cluster scaffold protein carrying a [4Fe-4S]2+ cluster + 2 S-Adenosyl-L-methionine + 2 Reduced [2Fe-2S] ferredoxin + 8 H+ <=> Enzyme N6-(dihydrolipoyl)lysine + [Fe-S] cluster scaffold protein + 2 Hydrogen sulfide + 4 Fe2+ + 2 L-Methionine + 2 5'-Deoxyadenosine + 2 Oxidized [2Fe-2S] ferredoxin (R12423, EC 2.8.1.8). Catalysed by lipoyl synthase: Q785_03810.
(3) From the substrate of step 1: Octanoyl-[acp] <=> [Glycine cleavage system H]-N6-octanoyl-L-lysine. Octanoyl-[acp] + Glycine cleavage system H <=> [Glycine cleavage system H]-N6-octanoyl-L-lysine + Acyl-carrier protein (R12428, EC 2.3.1.181). Catalysed by lipoyl(octanoyl) transferase: Q785_11965.
(4) [Glycine cleavage system H]-N6-octanoyl-L-lysine <=> Dihydrolipoylprotein. [Glycine cleavage system H]-N6-octanoyl-L-lysine + [Fe-S] cluster scaffold protein carrying a [4Fe-4S]2+ cluster + 2 S-Adenosyl-L-methionine + 2 Reduced [2Fe-2S] ferredoxin + 8 H+ <=> Dihydrolipoylprotein + [Fe-S] cluster scaffold protein + 2 Hydrogen sulfide + 4 Fe2+ + 2 L-Methionine + 2 5'-Deoxyadenosine + 2 Oxidized [2Fe-2S] ferredoxin (R12424, EC 2.8.1.8). Catalysed by lipoyl synthase: Q785_03810.

[Reaction sequence 22]
(1) Dimethylallyl diphosphate + Isopentenyl diphosphate <=> Geranyl diphosphate. Dimethylallyl diphosphate + Isopentenyl diphosphate <=> Diphosphate + Geranyl diphosphate (R01658, EC 2.5.1.1). Catalysed by geranylgeranyl diphosphate synthase, type II: Q785_04820.
(2) Geranyl diphosphate + Isopentenyl diphosphate <=> trans,trans-Farnesyl diphosphate. Geranyl diphosphate + Isopentenyl diphosphate <=> Diphosphate + trans,trans-Farnesyl diphosphate (R02003, EC 2.5.1.10). Catalysed by geranylgeranyl diphosphate synthase, type II: Q785_04820.
(3) trans,trans-Farnesyl diphosphate + Isopentenyl diphosphate <=> Geranylgeranyl diphosphate. trans,trans-Farnesyl diphosphate + Isopentenyl diphosphate <=> Diphosphate + Geranylgeranyl diphosphate (R02061, EC 2.5.1.29). Catalysed by geranylgeranyl diphosphate synthase, type II: Q785_04820.

[Reaction sequence 23]
(1) Pyruvate + Thiamin diphosphate => 2-(alpha-Hydroxyethyl)thiamine diphosphate. Pyruvate + Thiamin diphosphate <=> 2-(alpha-Hydroxyethyl)thiamine diphosphate + CO2 (R00014, EC 1.2.4.1, 2.2.1.6). Catalysed by pyruvate dehydrogenase E1 component subunit alpha: Q785_09505; pyruvate dehydrogenase E1 component subunit beta: Q785_09865; acetolactate synthase I/II/III large subunit: Q785_07745; acetolactate synthase I/III small subunit: Q785_07750.
(2) 2-(alpha-Hydroxyethyl)thiamine diphosphate + Enzyme N6-(lipoyl)lysine <=> [Dihydrolipoyllysine-residue acetyltransferase] S-acetyldihydrolipoyllysine + Thiamin diphosphate (R03270, EC 1.2.4.1). Catalysed by pyruvate dehydrogenase E1 component subunit alpha: Q785_09505; pyruvate dehydrogenase E1 component subunit beta: Q785_09865.
(3) [Dihydrolipoyllysine-residue acetyltransferase] S-acetyldihydrolipoyllysine => Acetyl-CoA + Enzyme N6-(dihydrolipoyl)lysine. Acetyl-CoA + Enzyme N6-(dihydrolipoyl)lysine <=> CoA + [Dihydrolipoyllysine-residue acetyltransferase] S-acetyldihydrolipoyllysine (R02569, EC 2.3.1.12). Catalysed by pyruvate dehydrogenase E2 component (dihydrolipoyllysine-residue acetyltransferase): Q785_09510.
* Alternative to steps 1-3: Pyruvate <=> Acetyl-CoA. Pyruvate + CoA + NAD+ <=> Acetyl-CoA + CO2 + NADH + H+ (R00209, EC 1.2.1.104). Catalysed by pyruvate dehydrogenase E1 component subunit alpha: Q785_09505; pyruvate dehydrogenase E1 component subunit beta: Q785_09865; dihydrolipoyl dehydrogenase: Q785_07150, Q785_09430; pyruvate dehydrogenase E2 component (dihydrolipoyllysine-residue acetyltransferase): Q785_09510. Alternatively: 2 Reduced ferredoxin + Acetyl-CoA + CO2 + 2 H+ <=> 2 Oxidized ferredoxin + Pyruvate + CoA (R01196, EC 1.2.7.11). Catalysed by 2-oxoglutarate/2-oxoacid ferredoxin oxidoreductase subunit alpha: Q785_08790; 2-oxoglutarate/2-oxoacid ferredoxin oxidoreductase subunit beta: Q785_01540.
(4) Enzyme N6-(dihydrolipoyl)lysine <=> Enzyme N6-(lipoyl)lysine. Reaction R07618 (Q785_07150, Q785_09430), as in step 6 of reaction sequence 2.

[Reaction sequence 24]
(1) Phosphatidate <=> CDP-diacylglycerol. CTP + Phosphatidate <=> Diphosphate + CDP-diacylglycerol (R01799, EC 2.7.7.41). Catalysed by phosphatidate cytidylyltransferase: Q785_11820.
(2) CDP-diacylglycerol <=> Phosphatidylserine. CDP-diacylglycerol + L-Serine <=> CMP + Phosphatidylserine (R01800, EC 2.7.8.8). Catalysed by CDP-diacylglycerol---serine O-phosphatidyltransferase: Q785_09620.
(3) Phosphatidylserine <=> Phosphatidylethanolamine. Phosphatidylserine <=> Phosphatidylethanolamine + CO2 (R02055, EC 4.1.1.65). Catalysed by phosphatidylserine decarboxylase: Q785_05400, Q785_11825.

[Reaction sequence 25 (genes listed for only part of it)]
(1) D-Glucose 1-phosphate <=> UDP-glucose. Reaction R00289. No gene is listed for this step.
(2) UDP-glucose <=> Amylose. Reaction R00292. No gene is listed for this step.
(3) From the substrate of step 1: D-Glucose 1-phosphate <=> ADP-glucose. ATP + D-Glucose 1-phosphate <=> Diphosphate + ADP-glucose (R00948, EC 2.7.7.27). Catalysed by glucose-1-phosphate adenylyltransferase: glgC (Q785_11900).
(4) ADP-glucose <=> Amylose. ADP-glucose + Amylose <=> ADP + Amylose (R02421, EC 2.4.1.21). Catalysed by starch synthase: Q785_06335, Q785_11905.
(5) Amylose <=> Starch (R02110, EC 2.4.1.18). Catalysed by 1,4-alpha-glucan branching enzyme: Q785_10415.

[Reaction sequence 26]
(1) D-Fructose 6-phosphate <=> D-Mannose 6-phosphate. D-Mannose 6-phosphate <=> D-Fructose 6-phosphate (R00772, EC 5.3.1.8). Catalysed by mannose-6-phosphate isomerase: Q785_06120.
(2) D-Mannose 6-phosphate <=> D-Mannose 1-phosphate (R01818, EC 5.4.2.8). Catalysed by phosphomannomutase: Q785_01985.
(3) D-Mannose 1-phosphate <=> GDP-mannose. GTP + D-Mannose 1-phosphate <=> Diphosphate + GDP-mannose (R00885, EC 2.7.7.13). Catalysed by mannose-1-phosphate guanylyltransferase: Q785_05285.

[Reaction sequence 27]
(1) L-Serine <=> O-Acetyl-L-serine. L-Serine + Acetyl-CoA <=> O-Acetyl-L-serine + CoA (R00586, EC 2.3.1.30). Catalysed by serine O-acetyltransferase: Q785_03380.
(2) O-Acetyl-L-serine + Hydrogen sulfide <=> L-Cysteine. O-Acetyl-L-serine + Hydrogen sulfide <=> L-Cysteine + Acetate (R00897, EC 2.5.1.47). Catalysed by cysteine synthase: Q785_03375.

[Reaction sequence 28]
(1) Acetyl-CoA <=> Acetyl phosphate. Acetyl-CoA + Orthophosphate <=> CoA + Acetyl phosphate (R00230, EC 2.3.1.8). Catalysed by phosphate acetyltransferase: Q785_11610.
(2) Acetyl phosphate <=> Acetate. ATP + Acetate <=> ADP + Acetyl phosphate (R00315, EC 2.7.2.1). Catalysed by acetate kinase: Q785_11605.

[Reaction sequence 29]
(1) (S)-Malate <=> Pyruvate + CO2. (S)-Malate + NADP+ <=> Pyruvate + CO2 + NADPH + H+ (R00216, EC 1.1.1.40). Catalysed by malate dehydrogenase (oxaloacetate-decarboxylating)(NADP+): Q785_02185.
(2) Pyruvate <=> Phosphoenolpyruvate. ATP + Pyruvate + Orthophosphate <=> AMP + Phosphoenolpyruvate + Diphosphate (R00206, EC 2.7.9.1). Catalysed by pyruvate, orthophosphate dikinase: Q785_00550.

[Reaction sequence 30]
(1) L-Proline <=> (S)-1-Pyrroline-5-carboxylate. L-Proline + Quinone <=> (S)-1-Pyrroline-5-carboxylate + Hydroquinone (R01253, EC 1.5.5.2). Catalysed by proline dehydrogenase: Q785_11180.
(2) (S)-1-Pyrroline-5-carboxylate <=> L-Glutamate 5-semialdehyde. L-Glutamate 5-semialdehyde <=> (S)-1-Pyrroline-5-carboxylate + H2O (R03314). Non-enzymatic.
(3) L-Glutamate 5-semialdehyde <=> L-Glutamate. L-Glutamate 5-semialdehyde + NADP+ + H2O <=> L-Glutamate + NADPH + H+ (R13148, EC 1.2.1.88). Catalysed by 1-pyrroline-5-carboxylate dehydrogenase: Q785_01925.

[Reaction sequence 31]
(1) UDP-N-acetyl-alpha-D-glucosamine <=> UDP-N-acetyl-D-mannosamine (R00420, EC 5.1.3.14). Catalysed by UDP-N-acetylglucosamine 2-epimerase (non-hydrolysing): Q785_00105.
(2) UDP-N-acetyl-D-mannosamine <=> UDP-N-acetyl-D-mannosaminouronate. UDP-N-acetyl-D-mannosamine + 2 NAD+ + H2O <=> UDP-N-acetyl-D-mannosaminouronate + 2 NADH + 2 H+ (R03317, EC 1.1.1.336). Catalysed by UDP-N-acetyl-D-mannosaminuronic acid dehydrogenase: wecC (Q785_00100).

[Reaction sequence 32 (genes listed for only part of it)]
(1) GTP <=> Formamidopyrimidine nucleoside triphosphate. GTP + H2O <=> Formamidopyrimidine nucleoside triphosphate (R00428, EC 3.5.4.16). Catalysed by GTP cyclohydrolase IA: Q785_05555.
(2) Formamidopyrimidine nucleoside triphosphate <=> 2,5-Diaminopyrimidine nucleoside triphosphate. Formamidopyrimidine nucleoside triphosphate + H2O <=> 2,5-Diaminopyrimidine nucleoside triphosphate + Formate (R05046, EC 3.5.4.16). Catalysed by GTP cyclohydrolase IA: Q785_05555.
(3) 2,5-Diaminopyrimidine nucleoside triphosphate <=> 2,5-Diamino-6-(5'-triphosphoryl-3',4'-trihydroxy-2'-oxopentyl)-amino-4-oxopyrimidine (R05048, EC 3.5.4.16). Catalysed by GTP cyclohydrolase IA: Q785_05555.
(4) 2,5-Diamino-6-(5'-triphosphoryl-3',4'-trihydroxy-2'-oxopentyl)-amino-4-oxopyrimidine <=> 7,8-Dihydroneopterin 3'-triphosphate. 7,8-Dihydroneopterin 3'-triphosphate + H2O <=> 2,5-Diamino-6-(5'-triphosphoryl-3',4'-trihydroxy-2'-oxopentyl)-amino-4-oxopyrimidine (R04639, EC 3.5.4.16). Catalysed by GTP cyclohydrolase IA: Q785_05555.
(5) 7,8-Dihydroneopterin 3'-triphosphate <=> Dihydroneopterin phosphate. Reaction R04638. No gene is listed for this step.
(6) Dihydroneopterin phosphate <=> 7,8-Dihydroneopterin. Reaction R04621. No gene is listed for this step.
(7) 7,8-Dihydroneopterin <=> 6-(Hydroxymethyl)-7,8-dihydropterin. 7,8-Dihydroneopterin <=> Glycolaldehyde + 6-(Hydroxymethyl)-7,8-dihydropterin (R03504, EC 4.1.2.25). Catalysed by 7,8-dihydroneopterin aldolase/epimerase/oxygenase: Q785_06250.
(8) 6-(Hydroxymethyl)-7,8-dihydropterin <=> 6-Hydroxymethyl-7,8-dihydropterin diphosphate. ATP + 6-(Hydroxymethyl)-7,8-dihydropterin <=> AMP + 6-Hydroxymethyl-7,8-dihydropterin diphosphate (R03503, EC 2.7.6.3). Catalysed by 2-amino-4-hydroxy-6-hydroxymethyldihydropteridine diphosphokinase: Q785_04900.
(9) From the product of step 7: 6-(Hydroxymethyl)-7,8-dihydropterin <=> Dihydropteroate. 6-(Hydroxymethyl)-7,8-dihydropterin + 4-Aminobenzoate <=> Dihydropteroate + H2O (R03066, EC 2.5.1.15). Catalysed by dihydropteroate synthase: Q785_10420.
(10) From the product of step 8: 6-Hydroxymethyl-7,8-dihydropterin diphosphate <=> Dihydropteroate. 6-Hydroxymethyl-7,8-dihydropterin diphosphate + 4-Aminobenzoate <=> Diphosphate + Dihydropteroate (R03067, EC 2.5.1.15). Catalysed by dihydropteroate synthase: Q785_10420.
(11) Dihydropteroate <=> Dihydrofolate. ATP + Dihydropteroate + L-Glutamate <=> ADP + Orthophosphate + Dihydrofolate (R02237, EC 6.3.2.12, 6.3.2.17). Catalysed by dihydrofolate synthase / folylpolyglutamate synthase: Q785_06905.
(12) Dihydrofolate <=> Tetrahydrofolate. Tetrahydrofolate + NAD+ <=> Dihydrofolate + NADH + H+ (R00936, EC 1.5.1.3). Catalysed by dihydrofolate reductase: Q785_01180. Alternatively: Tetrahydrofolate + NADP+ <=> Dihydrofolate + NADPH + H+ (R00939, EC 1.5.1.3). Catalysed by dihydrofolate reductase: Q785_01180.

[Reaction sequence 33 (genes listed for only part of it)]
(1) UDP-N-acetyl-alpha-D-glucosamine <=> UDP-3-O-(3-hydroxytetradecanoyl)-N-acetylglucosamine. (3R)-3-Hydroxytetradecanoyl-[acyl-carrier protein] + UDP-N-acetyl-alpha-D-glucosamine <=> Acyl-carrier protein + UDP-3-O-(3-hydroxytetradecanoyl)-N-acetylglucosamine (R04567, EC 2.3.1.129). Catalysed by UDP-N-acetylglucosamine acyltransferase: Q785_05185.
(2) UDP-3-O-(3-hydroxytetradecanoyl)-N-acetylglucosamine <=> UDP-3-O-(3-hydroxytetradecanoyl)-D-glucosamine. UDP-3-O-(3-hydroxytetradecanoyl)-N-acetylglucosamine + H2O <=> UDP-3-O-(3-hydroxytetradecanoyl)-D-glucosamine + Acetate (R04587, EC 3.5.1.108). Catalysed by UDP-3-O-[3-hydroxymyristoyl] N-acetylglucosamine deacetylase / 3-hydroxyacyl-[acyl-carrier-protein] dehydratase: Q785_05190.
(3) UDP-3-O-(3-hydroxytetradecanoyl)-D-glucosamine <=> UDP-2,3-bis(3-hydroxytetradecanoyl)glucosamine. UDP-3-O-(3-hydroxytetradecanoyl)-D-glucosamine + (3R)-3-Hydroxytetradecanoyl-[acyl-carrier protein] <=> UDP-2,3-bis(3-hydroxytetradecanoyl)glucosamine + Acyl-carrier protein (R04550, EC 2.3.1.191). Catalysed by UDP-3-O-[3-hydroxymyristoyl] glucosamine N-acyltransferase: Q785_04550, Q785_05195.
(4) UDP-2,3-bis(3-hydroxytetradecanoyl)glucosamine <=> Lipid X. UDP-2,3-bis(3-hydroxytetradecanoyl)glucosamine + H2O <=> UMP + Lipid X (R04549, EC 3.6.1.54). Catalysed by UDP-2,3-diacylglucosamine hydrolase: Q785_05680.
(5) UDP-2,3-bis(3-hydroxytetradecanoyl)glucosamine + Lipid X <=> Lipid A disaccharide. UDP-2,3-bis(3-hydroxytetradecanoyl)glucosamine + Lipid X <=> UDP + Lipid A disaccharide (R04606, EC 2.4.1.182). Catalysed by lipid-A-disaccharide synthase: Q785_07295.
(6) Lipid A disaccharide <=> 2,3,2'3'-Tetrakis(3-hydroxytetradecanoyl)-D-glucosaminyl-1,6-beta-D-glucosamine 1,4'-bisphosphate. ATP + Lipid A disaccharide <=> ADP + 2,3,2'3'-Tetrakis(3-hydroxytetradecanoyl)-D-glucosaminyl-1,6-beta-D-glucosamine 1,4'-bisphosphate (R04657, EC 2.7.1.130). Catalysed by tetraacyldisaccharide 4'-kinase: Q785_11595.
(7) 2,3,2'3'-Tetrakis(3-hydroxytetradecanoyl)-D-glucosaminyl-1,6-beta-D-glucosamine 1,4'-bisphosphate <=> 3-Deoxy-D-manno-octulosonyl-lipid IV(A). 2,3,2'3'-Tetrakis(3-hydroxytetradecanoyl)-D-glucosaminyl-1,6-beta-D-glucosamine 1,4'-bisphosphate + CMP-3-deoxy-D-manno-octulosonate <=> 3-Deoxy-D-manno-octulosonyl-lipid IV(A) + CMP (R04658, EC 2.4.99.12). Catalysed by 3-deoxy-D-manno-octulosonic-acid transferase: Q785_08530.
(8) 3-Deoxy-D-manno-octulosonyl-lipid IV(A) <=> KDO2-lipid IVA. 3-Deoxy-D-manno-octulosonyl-lipid IV(A) + CMP-3-deoxy-D-manno-octulosonate <=> KDO2-lipid IVA + CMP (R05074, EC 2.4.99.13). Catalysed by 3-deoxy-D-manno-octulosonic-acid transferase: Q785_08530.
(9) KDO2-lipid IVA <=> Lauroyl-KDO2-lipid IV(A). Dodecanoyl-[acyl-carrier protein] + KDO2-lipid IVA <=> Lauroyl-KDO2-lipid IV(A) + Acyl-carrier protein (R05146, EC 2.3.1.241). Catalysed by Kdo2-lipid IVA lauroyltransferase/acyltransferase: Q785_07330.
(10) Lauroyl-KDO2-lipid IV(A) <=> KDO2-lipid A. Reaction R05075. No gene is listed for this step.

[Reaction sequence 34 (genes listed for only part of it)]
(1) L-Aspartate <=> 4-Phospho-L-aspartate. ATP + L-Aspartate <=> ADP + 4-Phospho-L-aspartate (R00480, EC 2.7.2.4). Catalysed by aspartate kinase: Q785_05390.
(2) 4-Phospho-L-aspartate <=> L-Aspartate 4-semialdehyde. L-Aspartate 4-semialdehyde + Orthophosphate + NADP+ <=> 4-Phospho-L-aspartate + NADPH + H+ (R02291, EC 1.2.1.11). Catalysed by aspartate-semialdehyde dehydrogenase: Q785_07850.
(3) L-Aspartate 4-semialdehyde <=> (2S,4S)-4-Hydroxy-2,3,4,5-tetrahydrodipicolinate. L-Aspartate 4-semialdehyde + Pyruvate <=> (2S,4S)-4-Hydroxy-2,3,4,5-tetrahydrodipicolinate + H2O (R10147, EC 4.3.3.7). Catalysed by 4-hydroxy-tetrahydrodipicolinate synthase: Q785_01625.
(4) (2S,4S)-4-Hydroxy-2,3,4,5-tetrahydrodipicolinate <=> 2,3,4,5-Tetrahydrodipicolinate. 2,3,4,5-Tetrahydrodipicolinate + NAD+ + H2O <=> (2S,4S)-4-Hydroxy-2,3,4,5-tetrahydrodipicolinate + NADH + H+ (R04198, EC 1.17.1.8). Catalysed by 4-hydroxy-tetrahydrodipicolinate reductase: Q785_00235. Alternatively: 2,3,4,5-Tetrahydrodipicolinate + NADP+ + H2O <=> (2S,4S)-4-Hydroxy-2,3,4,5-tetrahydrodipicolinate + NADPH + H+ (R04199, EC 1.17.1.8). Catalysed by 4-hydroxy-tetrahydrodipicolinate reductase: Q785_00235.
(5) 2,3,4,5-Tetrahydrodipicolinate <=> N-Succinyl-2-L-amino-6-oxoheptanedioate. Succinyl-CoA + 2,3,4,5-Tetrahydrodipicolinate + H2O <=> CoA + N-Succinyl-2-L-amino-6-oxoheptanedioate (R04365, EC 2.3.1.117). Catalysed by 2,3,4,5-tetrahydropyridine-2,6-dicarboxylate N-succinyltransferase: Q785_01280.
(6) N-Succinyl-2-L-amino-6-oxoheptanedioate <=> N-Succinyl-LL-2,6-diaminoheptanedioate. N-Succinyl-LL-2,6-diaminoheptanedioate + 2-Oxoglutarate <=> N-Succinyl-2-L-amino-6-oxoheptanedioate + L-Glutamate (R04475, EC 2.6.1.17). Catalysed by acetylornithine/N-succinyldiaminopimelate aminotransferase: Q785_00075.
(7) N-Succinyl-LL-2,6-diaminoheptanedioate <=> LL-2,6-Diaminoheptanedioate. Reaction R02734. No gene is listed for this step.
(8) LL-2,6-Diaminoheptanedioate <=> meso-2,6-Diaminoheptanedioate (R02735, EC 5.1.1.7). Catalysed by diaminopimelate epimerase: Q785_01300.
(9) meso-2,6-Diaminoheptanedioate <=> L-Lysine. meso-2,6-Diaminoheptanedioate <=> L-Lysine + CO2 (R00451, EC 4.1.1.20). Catalysed by diaminopimelate decarboxylase: Q785_00635.

[Reaction sequence 35 (genes listed for only part of it)]
(1) L-Glutamate <=> L-Glutamyl-tRNA(Glu). Reaction R05578. No gene is listed for this step.
(2) L-Glutamyl-tRNA(Glu) <=> (S)-4-Amino-5-oxopentanoate. L-Glutamyl-tRNA(Glu) + NADPH + H+ <=> (S)-4-Amino-5-oxopentanoate + tRNA(Glu) + NADP+ (R04109, EC 1.2.1.70). Catalysed by glutamyl-tRNA reductase: Q785_03705.
(3) (S)-4-Amino-5-oxopentanoate <=> 5-Aminolevulinate. 5-Aminolevulinate <=> (S)-4-Amino-5-oxopentanoate (R02272, EC 5.4.3.8). Catalysed by glutamate-1-semialdehyde 2,1-aminomutase: Q785_06455.
(4) 5-Aminolevulinate <=> Porphobilinogen. 2 5-Aminolevulinate <=> Porphobilinogen + 2 H2O (R00036, EC 4.2.1.24). Catalysed by porphobilinogen synthase: Q785_05060.
(5) Porphobilinogen <=> Hydroxymethylbilane. 4 Porphobilinogen + H2O <=> Hydroxymethylbilane + 4 Ammonia (R00084, EC 2.5.1.61). Catalysed by hydroxymethylbilane synthase: Q785_03710.
(6) Hydroxymethylbilane <=> Uroporphyrinogen III. Hydroxymethylbilane <=> Uroporphyrinogen III + H2O (R03165, EC 4.2.1.75). Catalysed by uroporphyrinogen-III synthase: Q785_03715, Q785_05760.
(7) Uroporphyrinogen III <=> Coproporphyrinogen III. Uroporphyrinogen III <=> Coproporphyrinogen III + 4 CO2 (R03197, EC 4.1.1.37). Catalysed by uroporphyrinogen decarboxylase: hemE (Q785_03720).
(8) Coproporphyrinogen III <=> Protoporphyrinogen IX. Coproporphyrinogen III + 2 S-Adenosyl-L-methionine <=> Protoporphyrinogen IX + 2 CO2 + 2 L-Methionine + 2 5'-Deoxyadenosine (R06895, EC 1.3.98.3). Catalysed by oxygen-independent coproporphyrinogen III oxidase: Q785_01120.
(9) Protoporphyrinogen IX <=> Protoporphyrin. Protoporphyrinogen IX + 3 Acceptor <=> Protoporphyrin + 3 Reduced acceptor (R12605, EC 1.3.99.-). Catalysed by protoporphyrinogen IX oxidase: Q785_01160.
(10) Protoporphyrin <=> Heme. Protoporphyrin + Fe2+ <=> Heme + 2 H+ (R00310, EC 4.98.1.1). Catalysed by protoporphyrin/coproporphyrin ferrochelatase: Q785_06540.

[Reaction sequence 36 (genes listed for only part of it)]
(1) GTP <=> 2,5-Diamino-6-(5-phospho-D-ribosylamino)pyrimidin-4(3H)-one. GTP + 4 H2O <=> Formate + 2,5-Diamino-6-(5-phospho-D-ribosylamino)pyrimidin-4(3H)-one + 2 Orthophosphate (R00425, EC 3.5.4.25). Catalysed by 3,4-dihydroxy 2-butanone 4-phosphate synthase / GTP cyclohydrolase II: Q785_09565.
(2) 2,5-Diamino-6-(5-phospho-D-ribosylamino)pyrimidin-4(3H)-one <=> 5-Amino-6-(5'-phosphoribosylamino)uracil. 2,5-Diamino-6-(5-phospho-D-ribosylamino)pyrimidin-4(3H)-one + H2O <=> 5-Amino-6-(5'-phosphoribosylamino)uracil + Ammonia (R03459, EC 3.5.4.26). Catalysed by diaminohydroxyphosphoribosylaminopyrimidine deaminase / 5-amino-6-(5-phosphoribosylamino)uracil reductase: Q785_11985.
(3) 5-Amino-6-(5'-phosphoribosylamino)uracil <=> 5-Amino-6-(5'-phospho-D-ribitylamino)uracil. 5-Amino-6-(5'-phospho-D-ribitylamino)uracil + NADP+ <=> 5-Amino-6-(5'-phosphoribosylamino)uracil + NADPH + H+ (R03458, EC 1.1.1.193). Catalysed by diaminohydroxyphosphoribosylaminopyrimidine deaminase / 5-amino-6-(5-phosphoribosylamino)uracil reductase: Q785_11985.
(4) 5-Amino-6-(5'-phospho-D-ribitylamino)uracil <=> 5-Amino-6-(1-D-ribitylamino)uracil. Reaction R07280. No gene is listed for this step.
(5) New starting compound: D-Ribulose 5-phosphate <=> L-3,4-Dihydroxybutan-2-one 4-phosphate. D-Ribulose 5-phosphate <=> L-3,4-Dihydroxybutan-2-one 4-phosphate + Formate (R07281, EC 4.1.99.12). Catalysed by 3,4-dihydroxy 2-butanone 4-phosphate synthase / GTP cyclohydrolase II: Q785_09565.
(6) 5-Amino-6-(1-D-ribitylamino)uracil + L-3,4-Dihydroxybutan-2-one 4-phosphate <=> 6,7-Dimethyl-8-(D-ribityl)lumazine. 5-Amino-6-(1-D-ribitylamino)uracil + L-3,4-Dihydroxybutan-2-one 4-phosphate <=> 6,7-Dimethyl-8-(D-ribityl)lumazine + 2 H2O + Orthophosphate (R04457, EC 2.5.1.78). Catalysed by 6,7-dimethyl-8-ribityllumazine synthase: Q785_05495.
(7) 6,7-Dimethyl-8-(D-ribityl)lumazine <=> Riboflavin. 2 6,7-Dimethyl-8-(D-ribityl)lumazine <=> Riboflavin + 5-Amino-6-(1-D-ribitylamino)uracil (R00066, EC 2.5.1.9). Catalysed by riboflavin synthase: Q785_09355.
(8) Riboflavin <=> FMN. ATP + Riboflavin <=> ADP + FMN (R00549, EC 2.7.1.26). Catalysed by riboflavin kinase / FMN adenylyltransferase: Q785_00860.
(9) FMN <=> FAD. ATP + FMN <=> Diphosphate + FAD (R00161, EC 2.7.7.2). Catalysed by riboflavin kinase / FMN adenylyltransferase: Q785_00860.

[Reaction sequence 37 (genes listed for only part of it)]
(1) Chorismate <=> Isochorismate (R01717, EC 5.4.4.2). Catalysed by isochorismate synthase: Q785_07700.
(2) Isochorismate <=> 2-Succinyl-5-enolpyruvyl-6-hydroxy-3-cyclohexene-1-carboxylate. Isochorismate + 2-Oxoglutarate <=> 2-Succinyl-5-enolpyruvyl-6-hydroxy-3-cyclohexene-1-carboxylate + CO2 (R08165, EC 2.2.1.9). Catalysed by 2-succinyl-5-enolpyruvyl-6-hydroxy-3-cyclohexene-1-carboxylate synthase: Q785_07785.
(3) 2-Succinyl-5-enolpyruvyl-6-hydroxy-3-cyclohexene-1-carboxylate <=> (1R,6R)-6-Hydroxy-2-succinylcyclohexa-2,4-diene-1-carboxylate. Reaction R08166. No gene is listed for this step.
(4) (1R,6R)-6-Hydroxy-2-succinylcyclohexa-2,4-diene-1-carboxylate <=> 2-Succinylbenzoate. Reaction R04031. No gene is listed for this step.
(5) 2-Succinylbenzoate <=> 2-Succinylbenzoyl-CoA. ATP + 2-Succinylbenzoate + CoA <=> AMP + Diphosphate + 2-Succinylbenzoyl-CoA (R04030, EC 6.2.1.26). Catalysed by o-succinylbenzoate---CoA ligase: Q785_00965.
(6) 2-Succinylbenzoyl-CoA <=> 1,4-Dihydroxy-2-naphthoyl-CoA. 2-Succinylbenzoyl-CoA <=> 1,4-Dihydroxy-2-naphthoyl-CoA + H2O (R07263, EC 4.1.3.36). Catalysed by naphthoate synthase: Q785_09540.
(7) 1,4-Dihydroxy-2-naphthoyl-CoA <=> 1,4-Dihydroxy-2-naphthoate. 1,4-Dihydroxy-2-naphthoyl-CoA + H2O <=> 1,4-Dihydroxy-2-naphthoate + CoA (R07262, EC 3.1.2.28). Catalysed by 1,4-dihydroxy-2-naphthoyl-CoA hydrolase: Q785_07705.
(8) 1,4-Dihydroxy-2-naphthoate + all-trans-Polyprenyl diphosphate <=> Demethylmenaquinol. all-trans-Polyprenyl diphosphate + 1,4-Dihydroxy-2-naphthoate <=> Demethylmenaquinol + Diphosphate + CO2 (R10757, EC 2.5.1.74). Catalysed by 1,4-dihydroxy-2-naphthoate polyprenyltransferase: Q785_09425.
(9) Demethylmenaquinol <=> Menaquinol. Demethylmenaquinol + S-Adenosyl-L-methionine <=> Menaquinol + S-Adenosyl-L-homocysteine (R09736, EC 2.1.1.163). Catalysed by demethylmenaquinone methyltransferase / 2-methoxy-6-polyprenyl-1,4-benzoquinol methylase: Q785_10355.

[Reaction sequence 38 (genes listed for only part of it)]
(1) Sulfur-carrier protein <=> Adenylyl-[sulfur-carrier protein]. Reaction R07459. No gene is listed for this step.
(2) Adenylyl-[sulfur-carrier protein] <=> Thiocarboxy-[sulfur-carrier protein]. Reaction R07461. No gene is listed for this step.
(3) New starting compound: L-Tyrosine <=> Iminoglycine. L-Tyrosine + S-Adenosyl-L-methionine + Reduced acceptor <=> Iminoglycine + 4-Cresol + 5'-Deoxyadenosine + L-Methionine + Acceptor (R10246, EC 4.1.99.19). Catalysed by 2-iminoacetate synthase: thiH (Q785_11640).
(4) 1-Deoxy-D-xylulose 5-phosphate + Iminoglycine + Thiocarboxy-[sulfur-carrier protein] <=> 2-[(2R,5Z)-2-Carboxy-4-methylthiazol-5(2H)-ylidene]ethyl phosphate. 1-Deoxy-D-xylulose 5-phosphate + Iminoglycine + Thiocarboxy-[sulfur-carrier protein] <=> 2-[(2R,5Z)-2-Carboxy-4-methylthiazol-5(2H)-ylidene]ethyl phosphate + Sulfur-carrier protein + 2 H2O (R10247, EC 2.8.1.10). Catalysed by thiazole synthase: Q785_11645.
(5) 2-[(2R,5Z)-2-Carboxy-4-methylthiazol-5(2H)-ylidene]ethyl phosphate <=> 2-(2-Carboxy-4-methylthiazol-5-yl)ethyl phosphate. Reaction R09977. No gene is listed for this step.
(6) New starting compound: Aminoimidazole ribotide <=> 4-Amino-2-methyl-5-(phosphooxymethyl)pyrimidine. Aminoimidazole ribotide + S-Adenosyl-L-methionine <=> 4-Amino-2-methyl-5-(phosphooxymethyl)pyrimidine + 5'-Deoxyadenosine + L-Methionine + Formate + CO (R03472, EC 4.1.99.17). Catalysed by phosphomethylpyrimidine synthase: Q785_11660.
(7) 4-Amino-2-methyl-5-(phosphooxymethyl)pyrimidine <=> 4-Amino-5-hydroxymethyl-2-methylpyrimidine diphosphate. ATP + 4-Amino-2-methyl-5-(phosphooxymethyl)pyrimidine <=> ADP + 4-Amino-5-hydroxymethyl-2-methylpyrimidine diphosphate (R04509, EC 2.7.4.7). Catalysed by hydroxymethylpyrimidine/phosphomethylpyrimidine kinase: Q785_11630.
(8) 4-Amino-5-hydroxymethyl-2-methylpyrimidine diphosphate + 2-(2-Carboxy-4-methylthiazol-5-yl)ethyl phosphate <=> Thiamin monophosphate. 4-Amino-5-hydroxymethyl-2-methylpyrimidine diphosphate + 2-(2-Carboxy-4-methylthiazol-5-yl)ethyl phosphate <=> Thiamin monophosphate + Diphosphate + CO2 (R10712, EC 2.5.1.3). Catalysed by thiamine-phosphate pyrophosphorylase: Q785_11650, Q785_11655.
(9) Thiamin monophosphate <=> Thiamin diphosphate. ATP + Thiamin monophosphate <=> ADP + Thiamin diphosphate (R00617, EC 2.7.4.16). Catalysed by thiamine-monophosphate kinase: Q785_09345.

[Reaction sequence 39 (genes listed for only part of it)]
(1) Malonyl-[acyl-carrier protein] <=> Malonyl-[acp] methyl ester. Reaction R09543. No gene is listed for this step.
(2) Malonyl-[acp] methyl ester <=> 3-Ketoglutaryl-[acp] methyl ester. Malonyl-[acp] methyl ester + Malonyl-[acyl-carrier protein] <=> 3-Ketoglutaryl-[acp] methyl ester + CO2 + Acyl-carrier protein (R10115, EC 2.3.1.179). Catalysed by 3-oxoacyl-[acyl-carrier-protein] synthase II: Q785_03595, Q785_07835.
(3) 3-Ketoglutaryl-[acp] methyl ester <=> 3-Hydroxyglutaryl-[acp] methyl ester. 3-Ketoglutaryl-[acp] methyl ester + NADPH + H+ <=> 3-Hydroxyglutaryl-[acp] methyl ester + NADP+ (R10116, EC 1.1.1.100). Catalysed by 3-oxoacyl-[acyl-carrier protein] reductase: Q785_11745.
(4) 3-Hydroxyglutaryl-[acp] methyl ester <=> Enoylglutaryl-[acp] methyl ester. Reaction R10117. No gene is listed for this step.
(5) Enoylglutaryl-[acp] methyl ester <=> Glutaryl-[acp] methyl ester. Enoylglutaryl-[acp] methyl ester + NADPH + H+ <=> Glutaryl-[acp] methyl ester + NADP+ (R10118, EC 1.3.1.10). Catalysed by enoyl-[acyl-carrier protein] reductase I: Q785_03725.
(6) Glutaryl-[acp] methyl ester <=> 3-Ketopimeloyl-[acp] methyl ester. Glutaryl-[acp] methyl ester + Malonyl-[acyl-carrier protein] <=> 3-Ketopimeloyl-[acp] methyl ester + CO2 + Acyl-carrier protein (R10119, EC 2.3.1.179). Catalysed by 3-oxoacyl-[acyl-carrier-protein] synthase II: Q785_03595, Q785_07835.
(7) 3-Ketopimeloyl-[acp] methyl ester <=> 3-Hydroxypimeloyl-[acp] methyl ester. 3-Ketopimeloyl-[acp] methyl ester + NADPH + H+ <=> 3-Hydroxypimeloyl-[acp] methyl ester + NADP+ (R10120, EC 1.1.1.100). Catalysed by 3-oxoacyl-[acyl-carrier protein] reductase: Q785_11745.
(8) 3-Hydroxypimeloyl-[acp] methyl ester <=> Enoylpimeloyl-[acp] methyl ester. Reaction R10121. No gene is listed for this step.
(9) Enoylpimeloyl-[acp] methyl ester <=> Pimeloyl-[acyl-carrier protein] methyl ester. Enoylpimeloyl-[acp] methyl ester + NADPH + H+ <=> Pimeloyl-[acyl-carrier protein] methyl ester + NADP+ (R10122, EC 1.3.1.10). Catalysed by enoyl-[acyl-carrier protein] reductase I: Q785_03725.
(10) Pimeloyl-[acyl-carrier protein] methyl ester <=> Pimeloyl-[acyl-carrier protein]. Reaction R09725. No gene is listed for this step.

[Reaction sequence 40 (genes listed for only part of it)]
(1) GTP <=> Formamidopyrimidine nucleoside triphosphate. Reaction R00428 (Q785_05555), as in step 1 of reaction sequence 32.
(2) Formamidopyrimidine nucleoside triphosphate <=> 2,5-Diaminopyrimidine nucleoside triphosphate. Reaction R05046 (Q785_05555), as in step 2 of reaction sequence 32.
(3) 2,5-Diaminopyrimidine nucleoside triphosphate <=> 2,5-Diamino-6-(5'-triphosphoryl-3',4'-trihydroxy-2'-oxopentyl)-amino-4-oxopyrimidine. Reaction R05048 (Q785_05555), as in step 3 of reaction sequence 32.
(4) 2,5-Diamino-6-(5'-triphosphoryl-3',4'-trihydroxy-2'-oxopentyl)-amino-4-oxopyrimidine <=> 7,8-Dihydroneopterin 3'-triphosphate. Reaction R04639 (Q785_05555), as in step 4 of reaction sequence 32.
(5) 7,8-Dihydroneopterin 3'-triphosphate <=> 6-Carboxy-5,6,7,8-tetrahydropterin. 7,8-Dihydroneopterin 3'-triphosphate + H2O <=> 6-Carboxy-5,6,7,8-tetrahydropterin + Acetaldehyde + Triphosphate (R09959, EC 4.1.2.50). Catalysed by 6-pyruvoyltetrahydropterin/6-carboxytetrahydropterin synthase: Q785_05675.
(6) 6-Carboxy-5,6,7,8-tetrahydropterin <=> 7-Carboxy-7-carbaguanine. 6-Carboxy-5,6,7,8-tetrahydropterin <=> 7-Carboxy-7-carbaguanine + Ammonia (R10002, EC 4.3.99.3). Catalysed by 7-carboxy-7-deazaguanine synthase: Q785_00845.
(7) 7-Carboxy-7-carbaguanine <=> 7-Cyano-7-carbaguanine. Reaction R09978. No gene is listed for this step.
(8) 7-Cyano-7-carbaguanine <=> 7-Aminomethyl-7-carbaguanine. Reaction R07605. No gene is listed for this step.

[Reaction sequence 41 (genes listed for only part of it)]
(1) Phosphoenolpyruvate + D-Erythrose 4-phosphate <=> 2-Dehydro-3-deoxy-D-arabino-heptonate 7-phosphate. Reaction R01826. No gene is listed for this step.
(2) 2-Dehydro-3-deoxy-D-arabino-heptonate 7-phosphate <=> 3-Dehydroquinate. 2-Dehydro-3-deoxy-D-arabino-heptonate 7-phosphate <=> 3-Dehydroquinate + Orthophosphate (R03083, EC 4.2.3.4). Catalysed by 3-dehydroquinate synthase: Q785_11170.
(3) 3-Dehydroquinate <=> 3-Dehydroshikimate. 3-Dehydroquinate <=> 3-Dehydroshikimate + H2O (R03084, EC 4.2.1.10). Catalysed by 3-dehydroquinate dehydratase II: Q785_04305.
(4) 3-Dehydroshikimate <=> Shikimate. Reaction R02413. No gene is listed for this step.
(5) Shikimate <=> Shikimate 3-phosphate. ATP + Shikimate <=> ADP + Shikimate 3-phosphate (R02412, EC 2.7.1.71). Catalysed by shikimate kinase: Q785_07635.
(6) Shikimate 3-phosphate <=> 5-O-(1-Carboxyvinyl)-3-phosphoshikimate. Phosphoenolpyruvate + Shikimate 3-phosphate <=> Orthophosphate + 5-O-(1-Carboxyvinyl)-3-phosphoshikimate (R03460, EC 2.5.1.19). Catalysed by 3-phosphoshikimate 1-carboxyvinyltransferase: Q785_08460.
(7) 5-O-(1-Carboxyvinyl)-3-phosphoshikimate <=> Chorismate. 5-O-(1-Carboxyvinyl)-3-phosphoshikimate <=> Chorismate + Orthophosphate (R01714, EC 4.2.3.5). Catalysed by chorismate synthase: Q785_04640.

[Reaction sequence 42 (genes listed for only part of it)]
(1) UDP <=> dUDP. Reaction R02018 (Q785_02980, Q785_02990), as in step 7 of reaction sequence 6.
(2) dUDP <=> dUTP. Reaction R02331 (Q785_10245), as in step 8 of reaction sequence 6.
(3) dUTP <=> dUMP. dUTP + H2O <=> dUMP + Diphosphate (R02100, EC 3.6.1.23). Catalysed by dUTP diphosphatase: Q785_08495.
(4) dUMP <=> dTMP. dUMP + 5,10-Methylenetetrahydrofolate <=> Dihydrofolate + dTMP (R02101, EC 2.1.1.45). Catalysed by thymidylate synthase: Q785_10275.
(5) dTMP <=> dTDP. Reaction R02094. No gene is listed for this step.
(6) dTDP <=> dTTP. ATP + dTDP <=> ADP + dTTP (R02093, EC 2.7.4.6). Catalysed by nucleoside-diphosphate kinase: Q785_10245.

[Reaction sequence 43 (genes listed for only part of it)]
(1) L-Valine <=> 3-Methyl-2-oxobutanoic acid. Reaction R01214 (Q785_02435, Q785_11555), as in step 5 of reaction sequence 3.
(2) 3-Methyl-2-oxobutanoic acid <=> 2-Dehydropantoate. 5,10-Methylenetetrahydrofolate + 3-Methyl-2-oxobutanoic acid + H2O <=> Tetrahydrofolate + 2-Dehydropantoate (R01226, EC 2.1.2.11). Catalysed by 3-methyl-2-oxobutanoate hydroxymethyltransferase: Q785_03555.
(3) 2-Dehydropantoate <=> (R)-Pantoate. Reaction R02472. No gene is listed for this step.
(4) New starting compound: L-Aspartate <=> beta-Alanine. L-Aspartate <=> beta-Alanine + CO2 (R00489, EC 4.1.1.11). Catalysed by aspartate 1-decarboxylase: Q785_06350.

This pathway is Metabolic pathways - Ornithobacterium rhinotracheale ORT-UMN 88.
KEGG pathway ori01100
